Glycerophospholipid metabolism in Achromobacter xylosoxidans NBRC 15126 = ATCC 27061 (part 1 of 2)
Subsystem of AGORA 1.03 Achromobacter xylosoxidans NBRC 15126 = ATCC 27061, a genome-scale metabolic model of Achromobacter xylosoxidans NBRC 15126 = ATCC 27061. It holds 225 reactions and 29 genes.

- S-Adenosyl-L-homocysteine + H2O → Adenine + S-Ribosyl-L-homocysteine in the cytosol. S-adenosylhomocysteine nucleosidase (EC 3.2.2.9), no gene assigned.
- 14-methyl-hexa-decanoyl-ACP + CoA ⇌ acyl carrier protein + fa12coa,Anteiso-C17:0 CoA Anteisoheptadecanoyl-CoA in the cytosol. 14-methyl-hexa-decanoyl-ACP[acyl-carrier-protein] transferase, encoded by g.208127.CDS.1152 or g.208127.CDS.4289.
- 2-methylbutanoyl-CoA(4-) + acyl carrier protein ⇌ 2-methylbutanoyl-ACP,2-methylbutyryl-ACP + CoA in the cytosol. 2-methylbutanoyl-CoA[acyl-carrier-protein] transferase, encoded by g.208127.CDS.4289 or g.208127.CDS.1152.
- 12-methyl-tetra-decanoyl-ACP + CoA ⇌ acyl carrier protein + fa4coa,Anteiso-C15:0 CoA Anteisopentadecanoyl-CoA in the cytosol. 12-methyl-tetra-decanoyl-ACP[acyl-carrier-protein] transferase, encoded by g.208127.CDS.1152 or g.208127.CDS.4289.
- acyl carrier protein + isobutyryl-CoA(4-) ⇌ 2-methylpropionyl-ACP,isobutyryl-ACP + CoA in the cytosol. 2-methylpropionyl-CoA[acyl-carrier-protein] transferase, encoded by g.208127.CDS.1152 or g.208127.CDS.4289.
- 14-methyl-pentadecanoyl-ACP + CoA ⇌ acyl carrier protein + fa6coa,Iso-C16:0 CoA Isohexadecanoyl-CoA in the cytosol. 14-methyl-pentadecanoyl-ACP[acyl-carrier-protein] transferase, encoded by g.208127.CDS.1152 or g.208127.CDS.4289.
- 15-methyl-hexa-decanoyl-ACP + CoA ⇌ acyl carrier protein + fa11coa, Iso-C17:0 CoA Isoheptadecanoyl-CoA in the cytosol. 15-methyl-hexa-decanoyl-ACP[acyl-carrier-protein] transferase, encoded by g.208127.CDS.4289 or g.208127.CDS.1152.
- 13-methyl-tetra-decanoyl-ACP + CoA ⇌ acyl carrier protein + fa3coa,Iso-C15:0 CoA Isopentadecanoyl-CoA in the cytosol. 13-methyl-tetra-decanoyl-ACP[acyl-carrier-protein] transferase, encoded by g.208127.CDS.4289 or g.208127.CDS.1152.
- 12-methyl-tridecanoyl-ACP + CoA ⇌ acyl carrier protein + fa1coa,Iso-C14:0 CoA Isotetradecanoyl-CoA in the cytosol. 12-methyl-tridecanoyl-ACP[acyl-carrier-protein] transferase, encoded by g.208127.CDS.4289 or g.208127.CDS.1152.
- acyl carrier protein + Isovaleryl-CoA ⇌ 3-methylbutanoyl-ACP,isovaleryl-ACP + CoA in the cytosol. 3-methylbutanoyl-CoA[acyl-carrier-protein] transferase, encoded by g.208127.CDS.1152 or g.208127.CDS.4289.
- CoA + Palmitoyl-ACP (n-C16:0ACP) ⇌ acyl carrier protein + Palmitoyl-CoA (n-C16:0CoA) in the cytosol. hexadecanoyl-ACP[acyl-carrier-protein] transferase, encoded by g.208127.CDS.1152 or g.208127.CDS.4289.
- CoA + Octadecanoyl-ACP (n-C18:0ACP) ⇌ acyl carrier protein + Stearoyl-CoA (n-C18:0CoA) in the cytosol. stearyl-ACP[acyl-carrier-protein] transferase, encoded by g.208127.CDS.1152 or g.208127.CDS.4289.
- CoA + Myristoyl-ACP (n-C14:0ACP) ⇌ acyl carrier protein + Tetradecanoyl-CoA (n-C14:0CoA) in the cytosol. tetradecanoyl-ACP[acyl-carrier-protein] transferase, encoded by g.208127.CDS.4289 or g.208127.CDS.1152.
- 1-tetradecanoyl-sn-glycerol 3-phosphate + Tetradecanoyl-CoA (n-C14:0CoA) → CoA + 1,2-ditetradecanoyl-sn-glycerol 3-phosphate in the cytosol. myristoyl-1-acylglycerol-3-phosphate O-acyltransferase, encoded by g.208127.CDS.342 or g.208127.CDS.49 or g.208127.CDS.170.
- CTP + H+ + 1,2-ditetradecanoyl-sn-glycerol 3-phosphate → CDP-1,2-ditetradecanoylglycerol + Diphosphate in the cytosol. CDP-diacylglycerol synthetase (n-C14:0) (EC 2.7.7.41), encoded by g.208127.CDS.2403.
- CDP-1,2-ditetradecanoylglycerol + Glycerol 3-phosphate → CMP + H+ + Phosphatidylglycerophosphate (ditetradecanoyl, n-C14:0) in the cytosol. Phosphatidylglycerol synthase (n-C14:0), encoded by g.208127.CDS.4681.
- H2O + Phosphatidylglycerophosphate (ditetradecanoyl, n-C14:0) → Phosphatidylglycerol (ditetradecanoyl, n-C14:0) + phosphate in the cytosol. phosphatidylglycerol phosphate phosphatase (n-C14:0), encoded by g.208127.CDS.5632 or g.208127.CDS.1699.
- 2 Phosphatidylglycerol (ditetradecanoyl, n-C14:0) ⇌ cardiolipin (tetratetradecanoyl, n-C14:0) + Glycerol in the cytosol. myristoyl-cardiolipin synthase, encoded by g.208127.CDS.5829 or g.208127.CDS.5945 or g.208127.CDS.1871 or g.208127.CDS.4401 or g.208127.CDS.4124.
- 2 Phosphatidylglycerol (dihexadecanoyl, n-C16:0) ⇌ cardiolipin (tetrahexadecanoyl, n-C16:0) + Glycerol in the cytosol. palmitoyl-cardiolipin synthase, encoded by g.208127.CDS.5945 or g.208127.CDS.5829 or g.208127.CDS.1871 or g.208127.CDS.4401 or g.208127.CDS.4124.
- 2 Phosphatidylglycerol (dioctadecanoyl, n-C18:0) ⇌ cardiolipin (tetraoctadecanoyl, n-C18:0) + Glycerol in the cytosol. stearoyl-cardiolipin synthase, encoded by g.208127.CDS.1871 or g.208127.CDS.5829 or g.208127.CDS.5945 or g.208127.CDS.4401 or g.208127.CDS.4124.
- 2 Phosphatidylglycerol (12-methyl-tetradecanoyl, anteiso-C15) ⇌ cardiolipin (12-methyl-tetradecanoyl, anteiso-C15) + Glycerol in the cytosol. anteisopentadecanoyl-cardiolipin synthase, encoded by g.208127.CDS.4124 or g.208127.CDS.4401 or g.208127.CDS.1871 or g.208127.CDS.5829 or g.208127.CDS.5945.
- 2 Phosphatidylglycerol (14-methyl-hexadecanoyl, anteiso-C17) ⇌ cardiolipin (14-methyl-hexadecanoyl, anteiso-C17) + Glycerol in the cytosol. anteisoheptadecanoyl-cardiolipin synthase, encoded by g.208127.CDS.1871 or g.208127.CDS.5829 or g.208127.CDS.5945 or g.208127.CDS.4124 or g.208127.CDS.4401.
- 2 Phosphatidylglycerol (12-methyltridecanoyl, iso-C14) ⇌ cardiolipin (12-methyl-tridecanoyl, iso-C14) + Glycerol in the cytosol. isotetradecanoyl-cardiolipin synthase, encoded by g.208127.CDS.1871 or g.208127.CDS.5945 or g.208127.CDS.5829 or g.208127.CDS.4401 or g.208127.CDS.4124.
- 2 Phosphatidylglycerol (13-methyltetradecanoyl, iso-C15) ⇌ cardiolipin (13-methyl-tetradecanoyl, iso-C15) + Glycerol in the cytosol. isopentadecanoyl-cardiolipin synthase, encoded by g.208127.CDS.4124 or g.208127.CDS.4401 or g.208127.CDS.1871 or g.208127.CDS.5829 or g.208127.CDS.5945.
- 2 Phosphatidylglycerol (14-methylpentadecanoyl, iso-C16) ⇌ cardiolipin (14-methyl-pentadecanoyl, iso-C16) + Glycerol in the cytosol. isohexadecanoyl-cardiolipin synthase, encoded by g.208127.CDS.4401 or g.208127.CDS.4124 or g.208127.CDS.1871 or g.208127.CDS.5945 or g.208127.CDS.5829.
- 2 Phosphatidylglycerol (15-methyl-hexadecanoyl, iso-C17) ⇌ cardiolipin (15-methyl-hexadecanoyl, iso-C17) + Glycerol in the cytosol. isoheptadecanoyl-cardiolipin synthase, encoded by g.208127.CDS.1871 or g.208127.CDS.5829 or g.208127.CDS.5945 or g.208127.CDS.4401 or g.208127.CDS.4124.
- Glycerol + NAD+ → glycerone + H+ + NADH in the cytosol. Glycerol dehydrogenase (EC 1.1.1.6), encoded by g.208127.CDS.4399 or g.208127.CDS.4399.
- ATP + Glycerol → ADP + Glycerol 3-phosphate + H+ in the cytosol. Glycerol Kinase (EC 2.7.1.30), encoded by g.208127.CDS.44 or g.208127.CDS.3202.
- Dodecanoyl-ACP (n-C12:0ACP) + Glycerol 3-phosphate → 1-acyl-sn-glycerol 3-phosphate(2-) + acyl carrier protein in the cytosol. glycerol-3-phosphate acyltransferase (C12:0) (EC 2.3.1.15), encoded by g.208127.CDS.2909 and g.208127.CDS.1067.
- 1-acyl-sn-glycerol 3-phosphate(2-) + Dodecanoyl-ACP (n-C12:0ACP) → acyl carrier protein + 1,2-didodecanoyl-sn-glycerol 3-phosphate in the cytosol. 1-tetradecanoyl-sn-glycerol 3-phosphate O-acyltransferase (n-C12:0) (EC 2.3.1.51), encoded by g.208127.CDS.342 or g.208127.CDS.49 or g.208127.CDS.170.
- CTP + H+ + 1,2-didodecanoyl-sn-glycerol 3-phosphate → CDP-1,2-didodecanoylglycerol + Diphosphate in the cytosol. CDP-diacylglycerol synthetase (n-C12:0) (EC 2.7.7.41), encoded by g.208127.CDS.2403.
- CDP-1,2-didodecanoylglycerol + Glycerol 3-phosphate → CMP + H+ + Phosphatidylglycerophosphate (didodecanoyl, n-C12:0) in the cytosol. Phosphatidylglycerol synthase (n-C12:0) (EC 2.7.8.5), encoded by g.208127.CDS.4681.
- H2O + Phosphatidylglycerophosphate (didodecanoyl, n-C12:0) → Phosphatidylglycerol (didodecanoyl, n-C12:0) + phosphate in the cytosol. phosphatidylglycerol phosphate phosphatase (n-C14:0) (EC 3.1.3.27), encoded by g.208127.CDS.5632 or g.208127.CDS.1699.
- H2O + Phosphatidylglycerol (didodecanoyl, n-C12:0) → 2-Acyl-sn-glycero-3-phosphoglycerol (n-C12:0) + laurate + H+ in the cytosol. Phospholipase A1 (phosphatidylglycerol, n-C12:0), encoded by g.208127.CDS.4322.
- 2-Acyl-sn-glycero-3-phosphoglycerol (n-C12:0) + H2O → laurate + Glycerophosphoglycerol + H+ in the cytosol. Lysophospholipase L2 (2-acylglycerophosphoglycerol, n-C12:0), encoded by g.208127.CDS.138.
- Glycerophosphoglycerol + H2O → Glycerol 3-phosphate + Glycerol + H+ in the cytosol. Glycerophosphodiester phosphodiesterase (Glycerophosphoglycerol) (EC 3.1.4.46), encoded by g.208127.CDS.2526.
- Glycerol 3-phosphate + Myristoyl-ACP (n-C14:0ACP) → 1-tetradecanoyl-sn-glycerol 3-phosphate + acyl carrier protein in the cytosol. glycerol-3-phosphate acyltransferase (C14:0) (EC 2.3.1.15), encoded by g.208127.CDS.1067 and g.208127.CDS.2909.
- 1-tetradecanoyl-sn-glycerol 3-phosphate + Myristoyl-ACP (n-C14:0ACP) → acyl carrier protein + 1,2-ditetradecanoyl-sn-glycerol 3-phosphate in the cytosol. 1-tetradecanoyl-sn-glycerol 3-phosphate O-acyltransferase (n-C14:0) (EC 2.3.1.51), encoded by g.208127.CDS.342 or g.208127.CDS.49 or g.208127.CDS.170.
- H2O + 1,2-ditetradecanoyl-sn-glycerol 3-phosphate → 2-tetradecanoyl-sn-glycerol 3-phosphate + tetradecanoate (n-C14:0) in the cytosol. Phospholipase A1 (phosphatidate, n-C14:0), encoded by g.208127.CDS.4322.
- 2-tetradecanoyl-sn-glycerol 3-phosphate + H2O → Glycerol 3-phosphate + 2 H+ + tetradecanoate (n-C14:0) in the cytosol. Lysophospholipase L2 (2-acylglycerophosphotidate, n-C14:0) (EC 3.1.1.5), encoded by g.208127.CDS.138.
- Glycerol 3-phosphate + cis-tetradec-7-enoyl-[acyl-carrier protein] (n-C14:1) → 1-tetradec-7-enoyl-sn-glycerol 3-phosphate + acyl carrier protein in the cytosol. glycerol-3-phosphate acyltransferase (C14:1) (EC 2.3.1.15), encoded by g.208127.CDS.1067 and g.208127.CDS.2909.
- 1-tetradec-7-enoyl-sn-glycerol 3-phosphate + cis-tetradec-7-enoyl-[acyl-carrier protein] (n-C14:1) → acyl carrier protein + 1,2-ditetradec-7-enoyl-sn-glycerol 3-phosphate in the cytosol. 1-tetradec-7-enoyl-sn-glycerol 3-phosphate O-acyltransferase (n-C14:1) (EC 2.3.1.51), encoded by g.208127.CDS.49 or g.208127.CDS.342 or g.208127.CDS.170.
- CTP + H+ + 1,2-ditetradec-7-enoyl-sn-glycerol 3-phosphate → CDP-1,2-ditetradec-7-enoylglycerol + Diphosphate in the cytosol. CDP-diacylglycerol synthetase (n-C14:1) (EC 2.7.7.41), encoded by g.208127.CDS.2403.
- CDP-1,2-ditetradec-7-enoylglycerol + Glycerol 3-phosphate → CMP + H+ + Phosphatidylglycerophosphate (ditetradec-7-enoyl, n-C14:1) in the cytosol. Phosphatidylglycerol synthase (n-C14:1), encoded by g.208127.CDS.4681.
- H2O + Phosphatidylglycerophosphate (ditetradec-7-enoyl, n-C14:1) → Phosphatidylglycerol (ditetradec-7-enoyl, n-C14:1) + phosphate in the cytosol. phosphatidylglycerol phosphate phosphatase (n-C14:1), encoded by g.208127.CDS.5632 or g.208127.CDS.1699.
- H2O + Phosphatidylglycerol (ditetradec-7-enoyl, n-C14:1) → 2-Acyl-sn-glycero-3-phosphoglycerol (n-C14:1) + H+ + tetradecenoate (n-C14:1) in the cytosol. Phospholipase A1 (phosphatidylglycerol, n-C14:1), encoded by g.208127.CDS.4322.
- 2-Acyl-sn-glycero-3-phosphoglycerol (n-C14:1) + H2O → Glycerophosphoglycerol + H+ + tetradecenoate (n-C14:1) in the cytosol. Lysophospholipase L2 (2-acylglycerophosphoglycerol, n-C14:1), encoded by g.208127.CDS.138.
- H2O + Phosphatidylglycerol (ditetradec-7-enoyl, n-C14:1) → 1-Acyl-sn-glycero-3-phosphoglycerol (n-C14:1) + H+ + tetradecenoate (n-C14:1) in the cytosol. Phospholipase A2 (phosphatidylglycerol, n-C14:1), encoded by g.208127.CDS.4322.
- 1-Acyl-sn-glycero-3-phosphoglycerol (n-C14:1) + H2O → Glycerophosphoglycerol + H+ + tetradecenoate (n-C14:1) in the cytosol. Lysophospholipase L1 (2-acylglycerophosphoglycerol, n-C14:1), encoded by g.208127.CDS.138.
- CDP-1,2-ditetradec-7-enoylglycerol + L-serine → CMP + H+ + phosphatidylserine (ditetradec-7-enoyl, n-C14:1) in the cytosol. Phosphatidylserine syntase (n-C14:1), encoded by g.208127.CDS.1202.
- H+ + phosphatidylserine (ditetradec-7-enoyl, n-C14:1) → CO2 + phosphatidylethanolamine (ditetradec-7-enoyl, n-C14:1) in the cytosol. Phosphatidylserine decarboxylase (n-C14:1), encoded by g.208127.CDS.2933.
- H2O + phosphatidylethanolamine (ditetradec-7-enoyl, n-C14:1) → 2-Acyl-sn-glycero-3-phosphoethanolamine (n-C14:1) + H+ + tetradecenoate (n-C14:1) in the cytosol. Phospholipase A1 (phosphatidylethanolamine, n-C14:1), encoded by g.208127.CDS.4322.
- 2-Acyl-sn-glycero-3-phosphoethanolamine (n-C14:1) + H2O → sn-Glycero-3-phosphoethanolamine + H+ + tetradecenoate (n-C14:1) in the cytosol. Lysophospholipase L2 (2-acylglycerophosphoethanolamine, n-C14:1), encoded by g.208127.CDS.138.
- sn-Glycero-3-phosphoethanolamine + H2O → Ethanolamine + Glycerol 3-phosphate + H+ in the cytosol. Glycerophosphodiester phosphodiesterase (Glycerophosphoethanolamine) (EC 3.1.4.2, 3.1.4.46), encoded by g.208127.CDS.2526.
- Glycerol 3-phosphate + Palmitoyl-ACP (n-C16:0ACP) → 1-hexadecanoyl-sn-glycerol 3-phosphate + acyl carrier protein in the cytosol. glycerol-3-phosphate acyltransferase (C16:0) (EC 2.3.1.15), encoded by g.208127.CDS.1067 and g.208127.CDS.2909.
- 1-hexadecanoyl-sn-glycerol 3-phosphate + Palmitoyl-CoA (n-C16:0CoA) → CoA + 1,2-dihexadecanoyl-sn-glycerol 3-phosphate in the cytosol. palmitoyl-1-acylglycerol-3-phosphate O-acyltransferase, encoded by g.208127.CDS.342 or g.208127.CDS.49 or g.208127.CDS.170.
- CTP + H+ + 1,2-dihexadecanoyl-sn-glycerol 3-phosphate → CDP-1,2-dihexadecanoylglycerol + Diphosphate in the cytosol. CDP-diacylglycerol synthetase (n-C16:0) (EC 2.7.7.41), encoded by g.208127.CDS.2403.
- CDP-1,2-dihexadecanoylglycerol + Glycerol 3-phosphate → CMP + H+ + Phosphatidylglycerophosphate (dihexadecanoyl, n-C16:0) in the cytosol. Phosphatidylglycerol synthase (n-C16:0) (EC 2.7.8.5), encoded by g.208127.CDS.4681.
- H2O + Phosphatidylglycerophosphate (dihexadecanoyl, n-C16:0) → Phosphatidylglycerol (dihexadecanoyl, n-C16:0) + phosphate in the cytosol. phosphatidylglycerol phosphate phosphatase (n-C16:0) (EC 3.1.3.27), encoded by g.208127.CDS.5632 or g.208127.CDS.1699.
- H2O + Phosphatidylglycerol (dihexadecanoyl, n-C16:0) → 2-Acyl-sn-glycero-3-phosphoglycerol (n-C16:0) + H+ + Hexadecanoate (n-C16:0) in the cytosol. Phospholipase A1 (phosphatidylglycerol, n-C16:0), encoded by g.208127.CDS.4322.
- 2-Acyl-sn-glycero-3-phosphoglycerol (n-C16:0) + H2O → Glycerophosphoglycerol + H+ + Hexadecanoate (n-C16:0) in the cytosol. Lysophospholipase L2 (2-acylglycerophosphoglycerol, n-C16:0), encoded by g.208127.CDS.138.
- H2O + Phosphatidylglycerol (dihexadecanoyl, n-C16:0) → 1-Acyl-sn-glycero-3-phosphoglycerol (n-C16:0) + H+ + Hexadecanoate (n-C16:0) in the cytosol. Phospholipase A2 (phosphatidylglycerol, n-C16:0), encoded by g.208127.CDS.4322.
- 1-Acyl-sn-glycero-3-phosphoglycerol (n-C16:0) + H2O → Glycerophosphoglycerol + H+ + Hexadecanoate (n-C16:0) in the cytosol. Lysophospholipase L1 (2-acylglycerophosphoglycerol, n-C16:0), encoded by g.208127.CDS.138.
- CDP-1,2-dihexadecanoylglycerol + L-serine → CMP + H+ + phosphatidylserine (dihexadecanoyl, n-C16:0) in the cytosol. Phosphatidylserine syntase (n-C16:0) (EC 2.7.8.8), encoded by g.208127.CDS.1202.
- H+ + phosphatidylserine (dihexadecanoyl, n-C16:0) → CO2 + phosphatidylethanolamine (dihexadecanoyl, n-C16:0) in the cytosol. Phosphatidylserine decarboxylase (n-C16:0) (EC 4.1.1.65), encoded by g.208127.CDS.2933.
- H2O + phosphatidylethanolamine (dihexadecanoyl, n-C16:0) → 2-Acyl-sn-glycero-3-phosphoethanolamine (n-C16:0) + H+ + Hexadecanoate (n-C16:0) in the cytosol. Phospholipase A1 (phosphatidylethanolamine, n-C16:0) (EC 3.1.1.32), encoded by g.208127.CDS.4322.
- 2-Acyl-sn-glycero-3-phosphoethanolamine (n-C16:0) + H2O → sn-Glycero-3-phosphoethanolamine + H+ + Hexadecanoate (n-C16:0) in the cytosol. Lysophospholipase L2 (2-acylglycerophosphoethanolamine, n-C16:0) (EC 3.1.1.5), encoded by g.208127.CDS.138.
- H2O + phosphatidylethanolamine (dihexadecanoyl, n-C16:0) → 1-Acyl-sn-glycero-3-phosphoethanolamine (n-C16:0) + H+ + Hexadecanoate (n-C16:0) in the cytosol. Phospholipase A2 (phosphatidylethanolamine, n-C16:0), encoded by g.208127.CDS.4322.
- 1-Acyl-sn-glycero-3-phosphoethanolamine (n-C16:0) + H2O → sn-Glycero-3-phosphoethanolamine + H+ + Hexadecanoate (n-C16:0) in the cytosol. Lysophospholipase L1 (2-acylglycerophosphoethanolamine, n-C16:0), encoded by g.208127.CDS.138.
- H2O + 1,2-dihexadecanoyl-sn-glycerol 3-phosphate → 2-hexadecanoyl-sn-glycerol 3-phosphate + Hexadecanoate (n-C16:0) in the cytosol. Phospholipase A1 (phosphatidate, n-C16:0), encoded by g.208127.CDS.4322.
- 2-hexadecanoyl-sn-glycerol 3-phosphate + H2O → Glycerol 3-phosphate + 2 H+ + Hexadecanoate (n-C16:0) in the cytosol. Lysophospholipase L2 (2-acylglycerophosphotidate, n-C16:0) (EC 3.1.1.5), encoded by g.208127.CDS.138.
- Glycerol 3-phosphate + cis-hexadec-9-enoyl-[acyl-carrier protein] (n-C16:1) → 1-hexadec-9-enoyl-sn-glycerol 3-phosphate + acyl carrier protein in the cytosol. glycerol-3-phosphate acyltransferase (C16:1) (EC 2.3.1.15), encoded by g.208127.CDS.1067 and g.208127.CDS.2909.
- 1-hexadec-9-enoyl-sn-glycerol 3-phosphate + cis-hexadec-9-enoyl-[acyl-carrier protein] (n-C16:1) → acyl carrier protein + 1,2-dihexadec-9-enoyl-sn-glycerol 3-phosphate in the cytosol. 1-hexadec-7-enoyl-sn-glycerol 3-phosphate O-acyltransferase (n-C16:1) (EC 2.3.1.51), encoded by g.208127.CDS.49 or g.208127.CDS.342 or g.208127.CDS.170.
- CTP + H+ + 1,2-dihexadec-9-enoyl-sn-glycerol 3-phosphate → CDP-1,2-dihexadec-9-enoylglycerol + Diphosphate in the cytosol. CDP-diacylglycerol synthetase (n-C16:1) (EC 2.7.7.41), encoded by g.208127.CDS.2403.
- CDP-1,2-dihexadec-9-enoylglycerol + Glycerol 3-phosphate → CMP + H+ + Phosphatidylglycerophosphate (dihexadec-9-enoyl, n-C16:1) in the cytosol. Phosphatidylglycerol synthase (n-C16:1) (EC 2.7.8.5), encoded by g.208127.CDS.4681.
- H2O + Phosphatidylglycerophosphate (dihexadec-9-enoyl, n-C16:1) → Phosphatidylglycerol (dihexadec-9-enoyl, n-C16:1) + phosphate in the cytosol. phosphatidylglycerol phosphate phosphatase (n-C16:1) (EC 3.1.3.27), encoded by g.208127.CDS.5632 or g.208127.CDS.1699.
- H2O + Phosphatidylglycerol (dihexadec-9-enoyl, n-C16:1) → 2-Acyl-sn-glycero-3-phosphoglycerol (n-C16:1) + H+ + Hexadecenoate (n-C16:1) in the cytosol. Phospholipase A1 (phosphatidylglycerol, n-C16:1), encoded by g.208127.CDS.4322.
- 2-Acyl-sn-glycero-3-phosphoglycerol (n-C16:1) + H2O → Glycerophosphoglycerol + H+ + Hexadecenoate (n-C16:1) in the cytosol. Lysophospholipase L2 (2-acylglycerophosphoglycerol, n-C16:1), encoded by g.208127.CDS.138.
- H2O + Phosphatidylglycerol (dihexadec-9-enoyl, n-C16:1) → 1-Acyl-sn-glycero-3-phosphoglycerol (n-C16:1) + H+ + Hexadecenoate (n-C16:1) in the cytosol. Phospholipase A2 (phosphatidylglycerol, n-C16:1), encoded by g.208127.CDS.4322.
- 1-Acyl-sn-glycero-3-phosphoglycerol (n-C16:1) + H2O → Glycerophosphoglycerol + H+ + Hexadecenoate (n-C16:1) in the cytosol. Lysophospholipase L1 (2-acylglycerophosphoglycerol, n-C16:1), encoded by g.208127.CDS.138.
- CDP-1,2-dihexadec-9-enoylglycerol + L-serine → CMP + H+ + phosphatidylserine (dihexadec-9-enoyl, n-C16:1) in the cytosol. Phosphatidylserine syntase (n-C16:1) (EC 2.7.8.8), encoded by g.208127.CDS.1202.
- H+ + phosphatidylserine (dihexadec-9-enoyl, n-C16:1) → CO2 + phosphatidylethanolamine (dihexadec-9enoyl, n-C16:1) in the cytosol. Phosphatidylserine decarboxylase (n-C16:1) (EC 4.1.1.65), encoded by g.208127.CDS.2933.
- H2O + phosphatidylethanolamine (dihexadec-9enoyl, n-C16:1) → 2-Acyl-sn-glycero-3-phosphoethanolamine (n-C16:1) + H+ + Hexadecenoate (n-C16:1) in the cytosol. Phospholipase A1 (phosphatidylethanolamine, n-C16:1), encoded by g.208127.CDS.4322.
- 2-Acyl-sn-glycero-3-phosphoethanolamine (n-C16:1) + H2O → sn-Glycero-3-phosphoethanolamine + H+ + Hexadecenoate (n-C16:1) in the cytosol. Lysophospholipase L2 (2-acylglycerophosphoethanolamine, n-C16:1), encoded by g.208127.CDS.138.
- H2O + phosphatidylethanolamine (dihexadec-9enoyl, n-C16:1) → 1-Acyl-sn-glycero-3-phosphoethanolamine (n-C16:1) + H+ + Hexadecenoate (n-C16:1) in the cytosol. Phospholipase A2 (phosphatidylethanolamine, n-C16:1), encoded by g.208127.CDS.4322.
- 1-Acyl-sn-glycero-3-phosphoethanolamine (n-C16:1) + H2O → sn-Glycero-3-phosphoethanolamine + H+ + Hexadecenoate (n-C16:1) in the cytosol. Lysophospholipase L1 (2-acylglycerophosphoethanolamine, n-C16:1), encoded by g.208127.CDS.138.
- H2O + 1,2-dihexadec-9-enoyl-sn-glycerol 3-phosphate → 2-hexadec-9-enoyl-sn-glycerol 3-phosphate + Hexadecenoate (n-C16:1) in the cytosol. Phospholipase A1 (phosphatidate, n-C16:1), encoded by g.208127.CDS.4322.
- 2-hexadec-9-enoyl-sn-glycerol 3-phosphate + H2O → Glycerol 3-phosphate + 2 H+ + Hexadecenoate (n-C16:1) in the cytosol. Lysophospholipase L2 (2-acylglycerophosphotidate, n-C16:1), encoded by g.208127.CDS.138.
- Glycerol 3-phosphate + Octadecanoyl-ACP (n-C18:0ACP) → 1-octadecanoyl-sn-glycerol 3-phosphate + acyl carrier protein in the cytosol. glycerol-3-phosphate acyltransferase (C18:0) (EC 2.3.1.15), encoded by g.208127.CDS.1067 and g.208127.CDS.2909.
- 1-octadecanoyl-sn-glycerol 3-phosphate + Stearoyl-CoA (n-C18:0CoA) → CoA + 1,2-dioctadecanoyl-sn-glycerol 3-phosphate in the cytosol. stearoyl-1-acylglycerol-3-phosphate O-acyltransferase, encoded by g.208127.CDS.342 or g.208127.CDS.49 or g.208127.CDS.170.
- CTP + H+ + 1,2-dioctadecanoyl-sn-glycerol 3-phosphate → CDP-1,2-dioctadecanoylglycerol + Diphosphate in the cytosol. CDP-diacylglycerol synthetase (n-C18:0) (EC 2.7.7.41), encoded by g.208127.CDS.2403.
- CDP-1,2-dioctadecanoylglycerol + Glycerol 3-phosphate → CMP + H+ + Phosphatidylglycerophosphate (dioctadecanoyl, n-C18:0) in the cytosol. Phosphatidylglycerol synthase (n-C18:0) (EC 2.7.8.5), encoded by g.208127.CDS.4681.
- H2O + Phosphatidylglycerophosphate (dioctadecanoyl, n-C18:0) → Phosphatidylglycerol (dioctadecanoyl, n-C18:0) + phosphate in the cytosol. phosphatidylglycerol phosphate phosphatase (n-C18:0) (EC 3.1.3.27), encoded by g.208127.CDS.5632 or g.208127.CDS.1699.
- H2O + Phosphatidylglycerol (dioctadecanoyl, n-C18:0) → 2-Acyl-sn-glycero-3-phosphoglycerol (n-C18:0) + H+ + octadecanoate (n-C18:0) in the cytosol. Phospholipase A1 (phosphatidylglycerol, n-C18:0), encoded by g.208127.CDS.4322.
- 2-Acyl-sn-glycero-3-phosphoglycerol (n-C18:0) + H2O → Glycerophosphoglycerol + H+ + octadecanoate (n-C18:0) in the cytosol. Lysophospholipase L2 (2-acylglycerophosphoglycerol, n-C18:0), encoded by g.208127.CDS.138.
- 2-Acyl-sn-glycero-3-phosphoethanolamine (n-C18:0) + H+ + octadecanoate (n-C18:0) → H2O + phosphatidylethanolamine (dioctadecanoyl, n-C18:0) in the cytosol. Phospholipase A1 (phosphatidylethanolamine, n-C18:0), reversed, encoded by g.208127.CDS.4322.
- H2O + phosphatidylethanolamine (dioctadecanoyl, n-C18:0) → 1-Acyl-sn-glycero-3-phosphoethanolamine (n-C18:0) + H+ + octadecanoate (n-C18:0) in the cytosol. Phospholipase A2 (phosphatidylethanolamine, n-C18:0), encoded by g.208127.CDS.4322.
- 1-Acyl-sn-glycero-3-phosphoethanolamine (n-C18:0) + H2O → sn-Glycero-3-phosphoethanolamine + H+ + octadecanoate (n-C18:0) in the cytosol. Lysophospholipase L1 (2-acylglycerophosphoethanolamine, n-C18:0), encoded by g.208127.CDS.138.
- H2O + Phosphatidylglycerol (dioctadecanoyl, n-C18:0) → 1-Acyl-sn-glycero-3-phosphoglycerol (n-C18:0) + H+ + octadecanoate (n-C18:0) in the cytosol. Phospholipase A2 (phosphatidylglycerol, n-C18:0), encoded by g.208127.CDS.4322.
- 1-Acyl-sn-glycero-3-phosphoglycerol (n-C18:0) + H2O → Glycerophosphoglycerol + H+ + octadecanoate (n-C18:0) in the cytosol. Lysophospholipase L1 (2-acylglycerophosphoglycerol, n-C18:0), encoded by g.208127.CDS.138.
- CDP-1,2-dioctadecanoylglycerol + L-serine → CMP + H+ + phosphatidylserine (dioctadecanoyl, n-C18:0) in the cytosol. Phosphatidylserine syntase (n-C18:0) (EC 2.7.8.8), encoded by g.208127.CDS.1202.
- H+ + phosphatidylserine (dioctadecanoyl, n-C18:0) → CO2 + phosphatidylethanolamine (dioctadecanoyl, n-C18:0) in the cytosol. Phosphatidylserine decarboxylase (n-C18:0) (EC 4.1.1.65), encoded by g.208127.CDS.2933.
- H2O + 1,2-dioctadecanoyl-sn-glycerol 3-phosphate → 2-octadecanoyl-sn-glycerol 3-phosphate + octadecanoate (n-C18:0) in the cytosol. Phospholipase A1 (phosphatidate, n-C18:0), encoded by g.208127.CDS.4322.
- 2-octadecanoyl-sn-glycerol 3-phosphate + H2O → Glycerol 3-phosphate + 2 H+ + octadecanoate (n-C18:0) in the cytosol. Lysophospholipase L2 (2-acylglycerophosphotidate, n-C18:0) (EC 3.1.1.5), encoded by g.208127.CDS.138.
- Glycerol 3-phosphate + cis-octadec-11-enoyl-[acyl-carrier protein] (n-C18:1) → 1-octadec-11-enoyl-sn-glycerol 3-phosphate + acyl carrier protein in the cytosol. glycerol-3-phosphate acyltransferase (C18:1) (EC 2.3.1.15), encoded by g.208127.CDS.1067 and g.208127.CDS.2909.
- 1-octadec-11-enoyl-sn-glycerol 3-phosphate + cis-octadec-11-enoyl-[acyl-carrier protein] (n-C18:1) → acyl carrier protein + 1,2-dioctadec-11-enoyl-sn-glycerol 3-phosphate in the cytosol. 1-octadec-7-enoyl-sn-glycerol 3-phosphate O-acyltransferase (n-C18:1) (EC 2.3.1.51), encoded by g.208127.CDS.342 or g.208127.CDS.49 or g.208127.CDS.170.
- CTP + H+ + 1,2-dioctadec-11-enoyl-sn-glycerol 3-phosphate → CDP-1,2-dioctadec-11-enoylglycerol + Diphosphate in the cytosol. CDP-diacylglycerol synthetase (n-C18:1) (EC 2.7.7.41), encoded by g.208127.CDS.2403.
- CDP-1,2-dioctadec-11-enoylglycerol + Glycerol 3-phosphate → CMP + H+ + Phosphatidylglycerophosphate (dioctadec-11-enoyl, n-C18:1) in the cytosol. Phosphatidylglycerol synthase (n-C18:1) (EC 2.7.8.5), encoded by g.208127.CDS.4681.
- H2O + Phosphatidylglycerophosphate (dioctadec-11-enoyl, n-C18:1) → Phosphatidylglycerol (dioctadec-11-enoyl, n-C18:1) + phosphate in the cytosol. phosphatidylglycerol phosphate phosphatase (n-C18:1) (EC 3.1.3.27), encoded by g.208127.CDS.5632 or g.208127.CDS.1699.
- H2O + Phosphatidylglycerol (dioctadec-11-enoyl, n-C18:1) → 2-Acyl-sn-glycero-3-phosphoglycerol (n-C18:1) + H+ + octadecenoate (n-C18:1) in the cytosol. Phospholipase A1 (phosphatidylglycerol, n-C18:1), encoded by g.208127.CDS.4322.
- 2-Acyl-sn-glycero-3-phosphoglycerol (n-C18:1) + H2O → Glycerophosphoglycerol + H+ + octadecenoate (n-C18:1) in the cytosol. Lysophospholipase L2 (2-acylglycerophosphoglycerol, n-C18:1), encoded by g.208127.CDS.138.
- H2O + Phosphatidylglycerol (dioctadec-11-enoyl, n-C18:1) → 1-Acyl-sn-glycero-3-phosphoglycerol (n-C18:1) + H+ + octadecenoate (n-C18:1) in the cytosol. Phospholipase A2 (phosphatidylglycerol, n-C18:1), encoded by g.208127.CDS.4322.
- 1-Acyl-sn-glycero-3-phosphoglycerol (n-C18:1) + H2O → Glycerophosphoglycerol + H+ + octadecenoate (n-C18:1) in the cytosol. Lysophospholipase L1 (2-acylglycerophosphoglycerol, n-C18:1), encoded by g.208127.CDS.138.
- CDP-1,2-dioctadec-11-enoylglycerol + L-serine → CMP + H+ + phosphatidylserine (dioctadec-11-enoyl, n-C18:1) in the cytosol. Phosphatidylserine syntase (n-C18:1) (EC 2.7.8.8), encoded by g.208127.CDS.1202.
- H+ + phosphatidylserine (dioctadec-11-enoyl, n-C18:1) → CO2 + phosphatidylethanolamine (dioctadec-11-enoyl, n-C18:1) in the cytosol. Phosphatidylserine decarboxylase (n-C18:1) (EC 4.1.1.65), encoded by g.208127.CDS.2933.